Path2Models BMID000000140762: D-Glutamine and D-glutamate metabolism
Organism: Chlorobium phaeobacteroides (strain DSM 266)
6 reactions and 21 genes.
The model assigns no subsystems; reactions are grouped by the KEGG pathway of their KEGG reaction, so a group may be only a fragment of its pathway. Arrows are two-way because the pipeline did not curate directions.

1. UDP-N-acetylmuramoyl-L-alanine:D-glutamate ligase(ADP-forming), EC 6.3.2.9
   H(+) + ADP + phosphate + UDP-N-acetylmuramoyl-L-alanyl-D-glutamate(4-) <-> UDP-N-acetylmuramoyl-L-alaninate(3-) + ATP + D-glutamate  (intracellular)
   Genes: Cpha266_2723 or MetaCyc_GHX4_2779_MONOMER
   KEGG R02783

2. glutamate racemase, EC 5.1.1.3
   L-glutamate <-> D-glutamate  (intracellular)
   Genes: Cpha266_0415 or MetaCyc_GHX4_425_MONOMER
   KEGG R00260

3. UDP-N-acetylmuramate:L-alanine ligase (ADP-forming), EC 6.3.2.8
   H(+) + UDP-N-acetylmuramoyl-L-alaninate(3-) + ADP + phosphate <-> ATP + L-alanine zwitterion + UDP-N-acetyl-alpha-D-muramate  (intracellular)
   Genes: Cpha266_2720 or MetaCyc_GHX4_1906_MONOMER or MetaCyc_GHX4_2776_MONOMER
   KEGG R03193

4. L-Glutamine amidohydrolase, EC 1.4.1.13, 1.4.7.1, 3.5.1.2, 3.5.1.38, 4.3.3.6, 6.3.5.4, 6.3.5.5
   H2O + L-glutamine zwitterion <-> NH4(+) + L-glutamate  (intracellular)
   Genes: Cpha266_0832 or MetaCyc_GHX4_131_MONOMER or MetaCyc_GHX4_423_MONOMER or MetaCyc_GHX4_541_MONOMER or MetaCyc_GHX4_610_MONOMER or MetaCyc_GHX4_1090_MONOMER or MetaCyc_GHX4_2666_MONOMER or MetaCyc_GHX4_1600_MONOMER or MetaCyc_GHX4_2501_MONOMER
   KEGG R00256

5. L-glutamate:NAD+ oxidoreductase (deaminating), EC 1.4.1.2, 1.4.1.3, 1.4.1.4
   H2O + NAD(+) + L-glutamate <-> H(+) + NADH(2-) + NH4(+) + 2-oxoglutarate  (intracellular)
   Genes: Cpha266_0167 or Cpha266_0489 or Cpha266_0629 or Cpha266_1014
   KEGG R00243

6. L-Glutamate:NADP+ oxidoreductase (deaminating), EC 1.4.1.13, 1.4.1.2, 1.4.1.3, 1.4.1.4
   H2O + NADP(+) + L-glutamate <-> H(+) + NH4(+) + 2-oxoglutarate + NADPH  (intracellular)
   Genes: Cpha266_0167 or Cpha266_0489 or Cpha266_0629 or Cpha266_1014 or MetaCyc_GHX4_168_MONOMER or MetaCyc_GHX4_131_MONOMER or MetaCyc_GHX4_423_MONOMER or MetaCyc_GHX4_1600_MONOMER
   KEGG R00248